Nitrogen metabolism in Escherichia coli O8 (strain IAI1)
Subsystem of Path2Models BMID000000140518, a genome-scale metabolic model of Escherichia coli O8 (strain IAI1). It holds 22 reactions and 47 genes.
The model assigns no subsystems; reactions are grouped by the KEGG pathway of their KEGG reaction, so a group may be only a fragment of its pathway. Arrows are two-way because the pipeline did not curate directions.

reaction | equation | compartment | EC | gene rule | PMID
MNXR32767_i: L-Glutamate:ammonia ligase (ADP-forming) | H(+) + L-glutamine zwitterion + ADP + phosphate <=> NH4(+) + ATP + L-glutamate | intracellular | 6.3.1.2 | ECIAI1_4069 or ECIAI1_0488 or ECIAI1_1536 or MetaCyc_GJ84_4089_MONOMER | -
MNXR31609_i: L-Glutamate:NADP+ oxidoreductase (transaminating) | H(+) + 2-oxoglutarate + L-glutamine zwitterion + NADPH <=> NADP(+) + 2 L-glutamate | intracellular | 1.4.1.13 | ECIAI1_3360 or ECIAI1_3361 or ECIAI1_0969 or ECIAI1_1822 or ECIAI1_0651 or MetaCyc_GJ84_3401_MONOMER or MetaCyc_GJ84_3402_MONOMER | -
MNXR31608_i: L-glutamate:NAD+ oxidoreductase (transaminating) | H(+) + NADH(2-) + 2-oxoglutarate + L-glutamine zwitterion <=> NAD(+) + 2 L-glutamate | intracellular | 1.4.1.14 | ECIAI1_3360 or ECIAI1_3361 or ECIAI1_0969 or ECIAI1_1822 or ECIAI1_0651 | -
MNXR33333_i: L-Glutamate:NADP+ oxidoreductase (deaminating) | H2O + NADP(+) + L-glutamate <=> H(+) + NH4(+) + 2-oxoglutarate + NADPH | intracellular | 1.4.1.13, 1.4.1.2, 1.4.1.3, 1.4.1.4 | ECIAI1_1822 or ECIAI1_0969 or ECIAI1_3360 or ECIAI1_3361 or MetaCyc_GJ84_1841_MONOMER or MetaCyc_GJ84_3401_MONOMER or MetaCyc_GJ84_3402_MONOMER | -
MNXR32818_i: L-glutamate:NAD+ oxidoreductase (deaminating) | H2O + NAD(+) + L-glutamate <=> H(+) + NADH(2-) + NH4(+) + 2-oxoglutarate | intracellular | 1.4.1.2, 1.4.1.3, 1.4.1.4 | ECIAI1_1822 or ECIAI1_0969 or ECIAI1_3360 or ECIAI1_3361 | -
MNXR55793_i: NIRBD-RXN.c | 5 H(+) + 3 NADH(2-) + nitrite <=> NH4(+) + 2 H2O + 3 NAD(+) | intracellular | 1.6.6.-, 1.7.1.4 | ECIAI1_3504 or ECIAI1_3505 or ECIAI1_4304 | -
MNXR10236_i: nitrite:NAD+ oxidoreductase | H(+) + NADH(2-) + nitrate <=> nitrite + H2O + NAD(+) | intracellular | 1.17.3.2, 1.7.1.1, 1.7.1.2 | ECIAI1_1247 or ECIAI1_1248 or ECIAI1_1249 or ECIAI1_1250 or ECIAI1_1468 or ECIAI1_1469 or ECIAI1_1470 or ECIAI1_1471 or ECIAI1_2285 or ECIAI1_2289 | -
MNXR7368_i: ammonia:NAD+ oxidoreductase | 2 H(+) + NADH(2-) + hydroxylamine <=> NH4(+) + H2O + NAD(+) | intracellular | 1.7.1.10, 1.7.99.1 | MetaCyc_GJ84_922_MONOMER | -
MNXR16264_i: ammonia:ferricytochrome-c oxidoreductase | 6 H(+) + nitrite + 6 ferrocytochrome c <=> NH4(+) + 2 H2O + 6 ferricytochrome c | intracellular | 1.7.2.2 | ECIAI1_4304 or ECIAI1_3504 or ECIAI1_3505 | -
MNXR55794_i: Nitrite reductase (NAD(P)H) | 5 H(+) + nitrite + 3 NADPH <=> NH4(+) + 2 H2O + 3 NADP(+) | intracellular | 1.7.1.4 | ECIAI1_3504 or ECIAI1_3505 or ECIAI1_4304 or MetaCyc_GJ84_3539_MONOMER or MetaCyc_GJ84_3540_MONOMER | -
MNXR6576_i: nitrite:NADP+ oxidoreductase | H(+) + nitrate + NADPH <=> nitrite + H2O + NADP(+) | intracellular | 1.7.1.1, 1.7.1.2, 1.7.1.3 | ECIAI1_1247 or ECIAI1_1248 or ECIAI1_1249 or ECIAI1_1250 or ECIAI1_1468 or ECIAI1_1469 or ECIAI1_1470 or ECIAI1_1471 or ECIAI1_2285 or ECIAI1_2289 | -
MNXR9366_i: nitrous-oxide:NADP+ oxidoreductase | H2O + NADP(+) + dinitrogen oxide <=> H(+) + 2 nitric oxide + NADPH | intracellular | 1.7.1.14, 1.7.2.5 | MetaCyc_GJ84_2837_MONOMER | -
MNXR56726_i: nitrite:acceptor oxidoreductase | nitrite + H2O + an oxidized electron acceptor <=> nitrate + AH2 | intracellular | 1.7.99.4 | ECIAI1_1247 or ECIAI1_1248 or ECIAI1_1249 or ECIAI1_1250 or ECIAI1_1468 or ECIAI1_1469 or ECIAI1_1470 or ECIAI1_1471 or ECIAI1_2285 or ECIAI1_2289 or MetaCyc_GJ84_1259_MONOMER or MetaCyc_GJ84_1260_MONOMER or MetaCyc_GJ84_1261_MONOMER or MetaCyc_GJ84_1262_MONOMER or MetaCyc_GJ84_1488_MONOMER or MetaCyc_GJ84_1489_MONOMER or MetaCyc_GJ84_1490_MONOMER or MetaCyc_GJ84_1491_MONOMER or MetaCyc_GJ84_2315_MONOMER | -
MNXR7602_i: nitrite:ferredoxin oxidoreductase | nitrite + 2 oxidized ferredoxin + H2O <=> 2 reduced ferredoxin + nitrate | intracellular | 1.7.7.2 | ECIAI1_1247 or ECIAI1_1248 or ECIAI1_1249 or ECIAI1_1250 or ECIAI1_1468 or ECIAI1_1469 or ECIAI1_1470 or ECIAI1_1471 or ECIAI1_2285 or ECIAI1_2289 | -
MNXR56267_i: reduced ferredoxin:dinitrogen oxidoreductase (ATP-hydrolysing) | 8 H(+) + 8 reduced ferredoxin + 16 H2O + 16 ATP + dinitrogen <=> 2 NH4(+) + 8 oxidized ferredoxin + 16 ADP + 16 phosphate + H2 | intracellular | 1.18.6.1 | ECIAI1_0663 | -
MNXR56716_i: Ammonia:ferredoxin oxidoreductase | 7 H(+) + nitrite + 6 reduced ferredoxin <=> NH4(+) + 6 oxidized ferredoxin + 2 H2O | intracellular | 1.7.7.1 | ECIAI1_3504 or ECIAI1_3505 or ECIAI1_4304 | -
MNXR59798_i: Reduced flavodoxin:dinitrogen oxidoreductase (ATP-hydrolysing) | H2O + ATP + 6 a reduced flavodoxin + dinitrogen <=> 2 NH4(+) + 6 an oxidized flavodoxin + ADP + phosphate | intracellular | 1.19.6.1 | ECIAI1_0663 | -
MNXR6370_i: Carbon-dioxide:ammonia ligase (ADP-forming,carbamate-phosphorylating) | 3 H(+) + carbamoyl phosphate(2-) + 2 ADP + phosphate <=> CO(2) + NH4(+) + H2O + 2 ATP | intracellular | 6.3.4.16 | ECIAI1_0320 or ECIAI1_0523 or ECIAI1_2994 | -
MNXR2856_i: carbonate hydro-lyase (carbon-dioxide-forming) | H(+) + bicarbonate <=> CO(2) + H2O | intracellular | 1.6.5.4, 4.2.1.1 | ECIAI1_0124 or ECIAI1_0341 or MetaCyc_GJ84_129_MONOMER or MetaCyc_GJ84_342_MONOMER | -
MNXR8787_i: Cyanate C-N-lyase | H(+) + CO(2) + carbamate <=> H(+) + isocyanic acid + bicarbonate | intracellular | 4.2.1.104 | ECIAI1_0342 | -
MNXR8788_i: carbamate hydro-lyase | 2 H(+) + carbamate <=> CO(2) + NH4(+) | intracellular | 3.5.1.110, 4.2.1.104 | - | -
MNXR5992_i: ATP:carbamate phosphotransferase | ATP + carbamate <=> carbamoyl phosphate(2-) + ADP | intracellular | 2.7.2.2, 6.3.4.16 | ECIAI1_0320 or ECIAI1_0523 or ECIAI1_2994 | -